One subsystem of AGORA2 Escherichia coli N1, a genome-scale metabolic model of Escherichia coli N1, version 2.01: 30 reactions and 40 genes.

- 5-Dehydro-D-gluconate + H+ + NADPH ⇌ D-gluconate + NADP+ in the cytosol. 5-dehydro-D-gluconate reductase (EC 1.1.1.69), no gene assigned.
- D-gluconate → 2-Dehydro-3-deoxy-D-gluconate + H2O in the cytosol. Gluconate dehydratase (EC 4.2.1.39), encoded by WP_001273789.1.
- ATP + D-gluconate → 6-Phospho-D-gluconate + ADP + H+ in the cytosol. gluconokinase (EC 2.7.1.12), encoded by (ECN1_RS05625 or WP_000108330.1) or (ECN1_RS05625 or WP_000108330.1).
- 6-Phospho-D-gluconate → 2-Dehydro-3-deoxy-D-gluconate 6-phosphate + H2O in the cytosol. 6-phosphogluconate dehydratase (EC 4.2.1.12), encoded by 1005567.3.1863_2.peg.
- 2-Dehydro-3-deoxy-D-gluconate 6-phosphate → Glyceraldehyde 3-phosphate + Pyruvate in the cytosol. 2-dehydro-3-deoxy-phosphogluconate aldolase (EC 4.1.2.14), no gene assigned.
- 2-deoxy-D-ribose 5-phosphate(2-) ⇌ Acetaldehyde + Glyceraldehyde 3-phosphate in the cytosol. 2-Deoxy-D-ribose-5-phosphate acetaldehyde-lyase (EC 4.1.2.4), encoded by ECN1_RS01280.
- Glyceraldehyde 3-phosphate + Sedoheptulose 7-phosphate ⇌ D-Erythrose 4-phosphate + D-Fructose 6-phosphate in the cytosol. Transaldolase (EC 2.2.1.2), encoded by 1005567.3.2591_41.peg or 1005567.3.4535_41.peg.
- Sedoheptulose 1,7-bisphosphate ⇌ Dihydroxyacetone phosphate + D-Erythrose 4-phosphate in the cytosol. Sedoheptulose 1,7-bisphosphate D-glyceraldehyde-3-phosphate-lyase (EC 4.1.2.13), encoded by ECN1_RS08085 or ECN1_RS12570.
- D-Erythrose 4-phosphate + D-xylulose 5-phosphate(2-) ⇌ D-Fructose 6-phosphate + Glyceraldehyde 3-phosphate in the cytosol. Transketolase (EC 2.2.1.1), encoded by 1005567.3.2592_42.peg or 1005567.3.3079_42.peg.
- H+ + Thiamine diphosphate + D-xylulose 5-phosphate(2-) ⇌ alpha,beta-Dihydroxyethyl-ThDP + Glyceraldehyde 3-phosphate in the cytosol. D-xylulose-5-phosphate:thiamin diphosphate glycolaldehydetransferase, encoded by WP_000006815.1.
- alpha-D-Ribose 5-phosphate + D-xylulose 5-phosphate(2-) ⇌ Glyceraldehyde 3-phosphate + Sedoheptulose 7-phosphate in the cytosol. Transketolase (EC 2.2.1.1), encoded by 1005567.3.2592_42.peg or 1005567.3.3079_42.peg.
- ATP + Sedoheptulose 7-phosphate → ADP + H+ + Sedoheptulose 1,7-bisphosphate in the cytosol. ATPSedoheptulose 7-phosphate 1-phosphotransferase (EC 2.7.1.11), encoded by ECN1_RS03345.
- 6-Phospho-D-gluconate + NADP+ → CO2 + NADPH + D-ribulose 5-phosphate(2-) in the cytosol. Phosphogluconate Dehydrogenase (EC 1.1.1.351, 1.1.1.44), encoded by 1005567.3.2051_18.peg.
- D-ribulose 5-phosphate(2-) ⇌ D-xylulose 5-phosphate(2-) in the cytosol. Ribulose 5-Phosphate 3-Epimerase (EC 5.1.3.1), encoded by WP_000816280.1 or ECN1_RS05900.
- alpha-D-Ribose 5-phosphate ⇌ D-ribulose 5-phosphate(2-) in the cytosol. Ribose-5-Phosphate Isomerase (EC 5.3.1.6), encoded by 1005567.3.3058_39.peg or 1005567.3.4255_40.peg.
- ATP + 2-deoxy-D-ribose → 2-deoxy-D-ribose 5-phosphate(2-) + ADP + H+ in the cytosol. Deoxyribokinase (EC 2.7.1.15), encoded by WP_001300603.1 or ECN1_RS04120 or WP_000621644.1.
- 2-Deoxy-D-ribose 1-phosphate ⇌ 2-deoxy-D-ribose 5-phosphate(2-) in the cytosol. 2-Deoxy-D-Ribose 1-Phosphate 1, 5-Phosphomutase Ec:5.4.2.7, encoded by (WP_000816471.1 or ECN1_RS01270 or WP_000090615.1) or ECN1_RS02175.
- D-Glucose 6-phosphate + NADP+ → 6-phospho-D-glucono-1,5-lactone + H+ + NADPH in the cytosol. glucose 6-phosphate dehydrogenase, encoded by ECN1_RS13750 or WP_000301727.1.
- 6-phospho-D-glucono-1,5-lactone + H2O → 6-Phospho-D-gluconate + H+ in the cytosol. 6-Phosphogluconolactonase (EC 3.1.1.31), encoded by 1005567.3.780_32.peg.
- D-glucose [periplasm] + H2O [periplasm] + Ubiquinone-8 [cytosol] → D-gluconate [periplasm] + H+ [periplasm] + Ubiquinol-8 [cytosol]. Glucose dehydrogenase (ubiquinone-8 as acceptor), periplasmatic, no gene assigned.
- beta D-glucose + Menaquinone 8 ⇌ Gluconolactone + Menaquinol 8 in the cytosol. beta-D-Glucose:quinone 1-oxoreductase (menaquinone), encoded by 1005567.3.217_17.peg.
- beta D-glucose + Ubiquinone-8 → Gluconolactone + Ubiquinol-8 in the cytosol. beta-D-Glucose:quinone 1-oxoreductase (ubiquinone), irreversible, encoded by 1005567.3.217_17.peg.
- Sedoheptulose + ATP ⇌ Sedoheptulose 1-phosphate + ADP + H+ in the cytosol. ATP:Sedoheptulose 1-Phosphotransferase (EC 2.7.1.3), encoded by ECN1_RS03045.
- 5-Dehydro-D-gluconate + H+ + NADH ⇌ L-Idonate + NAD+ in the cytosol. L-idonate 5-dehydrogenase (EC 1.1.1.264), no gene assigned.
- alpha-D-Ribose 1-phosphate ⇌ alpha-D-Ribose 5-phosphate in the cytosol. Phosphopentomutase (EC 5.4.2.-, 5.4.2.2, 5.4.2.7), encoded by (WP_000816471.1 or ECN1_RS01270 or WP_000090615.1) or (ECN1_RS15940 or WP_000775802.1) or ECN1_RS02175.
- ATP + alpha-D-Ribose 5-phosphate ⇌ AMP + H+ + 5-Phospho-alpha-D-ribose 1-diphosphate in the cytosol. Phosphoribosylpyrophosphate Synthetase (EC 2.7.6.1), encoded by ECN1_RS16485 or WP_001298109.1.
- ATP + D-ribose → ADP + H+ + alpha-D-Ribose 5-phosphate in the cytosol. Ribokinase (EC 2.7.1.15), encoded by WP_001300603.1 or WP_000621644.1 or ECN1_RS04120.
- ATP + D-ribulose → ADP + H+ + D-ribulose 5-phosphate(2-) in the cytosol. D-Ribulokinase (EC 2.7.1.47), encoded by (WP_000951830.1 or ECN1_RS21705) or ECN1_RS08705 or (WP_001195609.1 or ECN1_RS12535).
- ATP + L-Ribulose → ADP + H+ + L-Ribulose 5-phosphate in the cytosol. L-ribulokinase (L-ribulose) (EC 2.7.1.16), encoded by WP_000951830.1 or ECN1_RS21705.
- ATP + D-xylulose → ADP + H+ + D-xylulose 5-phosphate(2-) in the cytosol. Xylulokinase (EC 2.7.1.17), encoded by ECN1_RS04990.

Genes: WP_001300603.1, ECN1_RS04120, WP_000621644.1, ECN1_RS01280, 1005567.3.1863_2.peg, ECN1_RS08085, ECN1_RS12570, ECN1_RS13750, WP_000301727.1, WP_001273789.1, 1005567.3.2051_18.peg, ECN1_RS05625, WP_000108330.1, 1005567.3.217_17.peg, ECN1_RS03045, ECN1_RS03345, 1005567.3.780_32.peg, WP_000816471.1, ECN1_RS01270, WP_000090615.1, ECN1_RS15940, WP_000775802.1, ECN1_RS02175, ECN1_RS16485, WP_001298109.1, WP_000951830.1, ECN1_RS21705, ECN1_RS08705, WP_001195609.1, ECN1_RS12535, WP_000816280.1, ECN1_RS05900, 1005567.3.3058_39.peg, 1005567.3.4255_40.peg, 1005567.3.2591_41.peg, 1005567.3.4535_41.peg, WP_000006815.1, 1005567.3.2592_42.peg, 1005567.3.3079_42.peg, ECN1_RS04990

Subsystem: Pentose phosphate pathway